Benzoate degradation in Secundilactobacillus collinoides DSM 20515 = JCM 1123
Subsystem of Lactobacillus collinoides DSM 20515 = JCM 1123 (Tjmoutinho/Lactobacillus), a genome-scale metabolic model of Secundilactobacillus collinoides DSM 20515 = JCM 1123. It holds 6 reactions and 7 genes.
The model file names no subsystems; reactions are grouped by the subsystem or pathway that their identifiers have in BiGG, VMH, KEGG or MetaCyc, so a group may be only a fragment of its pathway.

- NADP + (S)-3-Hydroxybutyryl-CoA <-> NADPH + H+ + Acetoacetyl-CoA in the cytosol. (S)-3-Hydroxybutanoyl-CoA:NADP+ oxidoreductase (EC 1.1.1.157), encoded by (1423733_._4_._peg_._1473 or 1423733_._4_._peg_._1799 or 1423733_._4_._peg_._3340) or (1423733_._4_._peg_._1473 or 1423733_._4_._peg_._1799 or 1423733_._4_._peg_._3340).
- H2O + 4-Carboxy-2-hydroxymuconate semialdehyde <-> Formate + H+ + 4-Methylene-2-oxoglutarate in the cytosol. rxn11610 (EC 3.7.1.-), encoded by 1423733_._4_._peg_._2343.
- H+ + 4-Carboxymuconolactone -> CO2 + 3-oxoadipate-enol-lactone in the cytosol. 4-Carboxymuconolactone carboxy-lyase (EC 4.1.1.44), encoded by 1423733_._4_._peg_._1586 or 1423733_._4_._peg_._1654.
- 4-Carboxymuconolactone <-> H+ + 3-Carboxy-cis,cis-muconate in the cytosol. 2-Carboxy-2,5-dihydro-5-oxofuran-2-acetate lyase (decyclizing) (EC 5.5.1.2), encoded by 1423733_._4_._peg_._1731.
- 2 H2O + 6-Ketoxycyclohex-1-ene-1-carboxyl-CoA <-> H+ + 3-Hydroxypimelyl-CoA in the cytosol. rxn03873 (EC 3.7.1.-, 3.7.1.21), encoded by 1423733_._4_._peg_._2343.
- H2O + NADP + CO2 + Quinol -> NADPH + O2 + 2 H+ + 4-Hydroxybenzoate in the cytosol. 4-hydroxybenzoate,NADPH:oxygen oxidoreductase (1-hydroxylating, decarboxylating) (EC 1.14.13.64), no gene assigned.

Genes: 1423733_._4_._peg_._1473, 1423733_._4_._peg_._1799, 1423733_._4_._peg_._3340, 1423733_._4_._peg_._2343, 1423733_._4_._peg_._1586, 1423733_._4_._peg_._1654, 1423733_._4_._peg_._1731